Phosphatidylcholine Biosynthesis PC(16:0/18:1(9Z)) (SMP0014310, PW015181)

Organism: Homo sapiens
Category: Metabolite Pathway / Metabolic

Summary:
Phosphatidylcholines (PC) are a class of phospholipids that incorporate a phosphocholine headgroup into a diacylglycerol backbone. They are the most abundant phospholipid in eukaryotic cell membranes and has both structural and signalling roles. In eukaryotes, there exist two phosphatidylcholine biosynthesis pathways: the Kennedy pathway and the methylation pathway. The Kennedy pathway begins with the direct phosphorylation of free choline into phosphocholine followed by conversion into CDP-choline and subsequently phosphatidylcholine. It is the major synthesis route in animals. The methylation pathway involves the 3 successive methylations of phosphatidylethanolamine to form phosphatidylcholine. The first reaction of the Kennedy pathway involves the cytosol-localized enzyme choline/ethanolamine kinase catalyzing the conversion of choline into phosphocholine. Second, choline-phosphate cytidylyltransferase, localized to the endoplasmic reticulum membrane, catalyzes the conversion of phosphocholine to CDP-choline. Last, choline/ethanolaminephosphotransferase catalyzes phosphatidylcholine biosynthesis from CDP-choline. It requires either magnesium or manganese ions as cofactors. A parallel Kennedy pathway forms phosphatidylethanolamine from ethanolamine - the only difference being a different enzyme, ethanolamine-phosphate cytidylyltransferase, catalyzing the second step. Phosphatidylethanolamine is also synthesized from phosphatidylserine in the mitochondrial membrane by phosphatidylserine decarboxylase. Phosphatidylethanolamine funnels into the methylation pathway in which phosphatidylethanolamine N-methyltransferase (PEMT) then catalyzes three sequential N-methylation steps to convert phosphatidylethanolamine to phosphatidylcholine. PEMT uses S-adenosyl-L-methionine as a methyl donor.

Steps:
1. PS(16:0/18:1(9Z)) => Carbon dioxide + PE(16:0/18:1(9Z)); catalyst: Phosphatidylserine decarboxylase proenzyme (PISD)
2. PE(16:0/18:1(9Z)) + S-Adenosylmethionine => S-Adenosylhomocysteine + PE-NMe(16:0/18:1(9Z)); catalyst: Phosphatidylethanolamine N-methyltransferase (PEMT)
3. PE-NMe(16:0/18:1(9Z)) + S-Adenosylmethionine => S-Adenosylhomocysteine + PE-NMe2(16:0/18:1(9Z)); catalyst: Phosphatidylethanolamine N-methyltransferase (PEMT); EC 2.1.1.71
4. PE-NMe2(16:0/18:1(9Z)) + S-Adenosylmethionine => S-Adenosylhomocysteine + PC(16:0/18:1(9Z)); catalyst: Phosphatidylethanolamine N-methyltransferase (PEMT); EC 2.1.1.71
5. Ethanolamine + Adenosine triphosphate => Adenosine diphosphate + Hydrogen Ion + O-Phosphoethanolamine; catalyst: Choline kinase alpha (CHKA); EC 2.7.1.82
6. Cytidine triphosphate + O-Phosphoethanolamine => CDP-Ethanolamine + Pyrophosphate; catalyst: Ethanolamine-phosphate cytidylyltransferase (PCYT2); EC 2.7.7.14
7. CDP-Ethanolamine + DG(16:0/18:1(9Z)/0:0) => Cytidine monophosphate + PE(16:0/18:1(9Z)); catalyst: Choline/ethanolaminephosphotransferase 1 (CEPT1)
8. Choline + Adenosine triphosphate => Adenosine diphosphate + Phosphorylcholine; catalyst: Choline kinase alpha (CHKA)
9. Cytidine triphosphate + Phosphorylcholine => CDP-Choline + Pyrophosphate; catalyst: Choline-phosphate cytidylyltransferase A (PCYT1A); EC 2.7.7.15
10. DG(16:0/18:1(9Z)/0:0) + CDP-Choline => Cytidine monophosphate + PC(16:0/18:1(9Z)) + Hydrogen Ion; catalyst: Choline/ethanolaminephosphotransferase 1 (CEPT1)

Proteins:
Phosphatidylethanolamine N-methyltransferase (PEMT, Q9UBM1); Phosphatidylserine decarboxylase proenzyme (PISD, Q9UG56); Ethanolamine-phosphate cytidylyltransferase (PCYT2, Q99447); Choline/ethanolaminephosphotransferase 1 (CEPT1, Q9Y6K0); Choline kinase alpha (CHKA, P35790); Choline-phosphate cytidylyltransferase A (PCYT1A, P49585)

Metabolites:
Adenosine diphosphate; Adenosine triphosphate; CDP-Choline; CDP-Ethanolamine; Carbon dioxide; Choline; Cytidine monophosphate; Cytidine triphosphate; DG(16:0/18:1(9Z)/0:0); Ethanolamine; Hydrogen Ion; O-Phosphoethanolamine; PC(16:0/18:1(9Z)); PE(16:0/18:1(9Z)); PE-NMe(16:0/18:1(9Z)); PE-NMe2(16:0/18:1(9Z)); PS(16:0/18:1(9Z)); Phosphorylcholine; Pyrophosphate; S-Adenosylhomocysteine; S-Adenosylmethionine

References:
PMID 19915674, PMID 22791820, PMID 10893425, PMID 24387990, PMID 24387991, PMID 7918629, PMID 9083101, PMID 14702039